Ec_iAF1260 (SophiaSantos/biomass_pertubation): Murein Recycling
Organism: Escherichia coli str. K-12 substr. MG1655
38 reactions and 28 genes.

reaction | equation | compartment | EC | gene rule | PMID
murein L D endopeptidase murein3px3p periplasm | two disacharide linked murein units tripeptide crosslinked tripeptide A2pm A2pm middle of chain + H2O => two linked disacharide tripeptide murein units uncrosslinked middle of chain | periplasm | - | - | -
murein lytic transglycosylase murein3p3p periplasm | two linked disacharide tripeptide murein units uncrosslinked middle of chain => 2 N Acetyl D glucosamine anhydrous N Acetylmuramyl tripeptide | periplasm | - | (((slt [b4392] or mltA [b2813]) or mltB [b2701]) or emtA [b1193]) or mltC [b2963] | -
N Acetyl D glucosamine anhydrous N Acetylmuramyl tripeptide amidase periplasm | H2O + N Acetyl D glucosamine anhydrous N Acetylmuramyl tripeptide => N Acetyl D glucosamine anhydrous N Acetylmuramic acid + L alanine D glutamate meso 2 6 diaminoheptanedioate | periplasm | - | (amiB [b4169] or amiA [b2435]) or amiC [b2817] | -
tripeptide LalaDgluMdap transport via ABC system periplasm | ATP [cytosol] + L alanine D glutamate meso 2 6 diaminoheptanedioate [periplasm] + H2O [cytosol] => ADP [cytosol] + H [cytosol] + Phosphate [cytosol] + L alanine D glutamate meso 2 6 diaminoheptanedioate [cytosol] | several | - | (((mppA [b1329] and oppB [b1244]) and oppC [b1245]) and oppD [b1246]) and oppF [b1247] | -
UDP N acetylmuramateL alanyl gamma D glutamyl meso diaminopimelate ligase | ATP + UDP N acetylmuramate + L alanine D glutamate meso 2 6 diaminoheptanedioate => ADP + H + Phosphate + UDP N acetylmuramoyl L alanyl D gamma glutamyl meso 2 6 diaminopimelate | cytosol | - | mpl [b4233] | -
L alanyl gamma D glutamyl meso diaminopimelate hydrolase | H2O + L alanine D glutamate meso 2 6 diaminoheptanedioate => meso 2 6 Diaminoheptanedioate + L alanine D glutamate | cytosol | - | mpaA [b1326] | -
L alanyl gamma glutamate epimerase | L alanine D glutamate <=> L alanine L glutamate | cytosol | 5.1.1.20 | ycjG [b1325] | -
L alanyl gamma L glutamate peptidase | L alanine L glutamate + H2O => L Alanine + L Glutamate | cytosol | 3.4.13.18 | pepD [b0237] | -
GlcNAc anhMurNAc transport in via proton symport periplasm | N Acetyl D glucosamine anhydrous N Acetylmuramic acid [periplasm] + H [periplasm] => H [cytosol] + N Acetyl D glucosamine anhydrous N Acetylmuramic acid [cytosol] | several | - | ampG [b0433] | -
N Acetyl D glucosamine anhydrous N Acetylmuramyl beta 1 4 N acetylglucosaminidase | N Acetyl D glucosamine anhydrous N Acetylmuramic acid + H2O => 1 6 anhydrous N Acetylmuramate + N Acetyl D glucosamine | cytosol | - | nagZ [b1107] | -
N acetylglucosamine kinase | ATP + N Acetyl D glucosamine => ADP + H + N Acetyl D glucosamine 6 phosphate | cytosol | 2.7.1.59 | nagK [b1119] | -
1 6 anhydrous N Acetylmuramate kinase | ATP + 1 6 anhydrous N Acetylmuramate + H2O => ADP + H + N acetylmuramate 6 phosphate | cytosol | - | anmK [b1640] | -
GlcNAc anhMurNAc tripeptide transport in via proton symport periplasm | H [periplasm] + N Acetyl D glucosamine anhydrous N Acetylmuramyl tripeptide [periplasm] => N Acetyl D glucosamine anhydrous N Acetylmuramyl tripeptide [cytosol] + H [cytosol] | several | - | ampG [b0433] | -
N Acetyl D glucosamine anhydrous N Acetylmuramyl tripeptide beta 1 4 N acetylglucosaminidase | N Acetyl D glucosamine anhydrous N Acetylmuramyl tripeptide + H2O => N Acetyl D glucosamine + 1 6 anhydrous N Acetylmuramyl tripeptide | cytosol | - | nagZ [b1107] | -
anhydrous N Acetylmuramyl tripeptide amidase | 1 6 anhydrous N Acetylmuramyl tripeptide + H2O => 1 6 anhydrous N Acetylmuramate + L alanine D glutamate meso 2 6 diaminoheptanedioate | cytosol | - | ampD [b0110] | -
N Acetyl D glucosamine anhydrous N Acetylmuramyl tripeptide amidase | N Acetyl D glucosamine anhydrous N Acetylmuramyl tripeptide + H2O => N Acetyl D glucosamine anhydrous N Acetylmuramic acid + L alanine D glutamate meso 2 6 diaminoheptanedioate | cytosol | - | ampD [b0110] | -
D alanine D alanine dipeptidase | D Alanyl D alanine + H2O => 2 D Alanine | cytosol | 3.4.13.22 | ddpX [b1488] | -
murein D D endopeptidase murein4px4px4p periplasm | three disacharide linked murein units tetrapeptide crosslinked tetrapeptide A2pm D ala tetrapeptide corsslinked tetrapeptide A2pm D ala middle of chain + H2O => three disacharide linked murein units tetrapeptide crosslinked tetrapeptide A2pm D ala one uncrosslinked tetrapaptide middle of chain | periplasm | - | (dacB [b3182] or mepA [b2328]) or pbpG [b2134] | -
murein lytic transglycosylase murein4px4p4p periplasm | three disacharide linked murein units tetrapeptide crosslinked tetrapeptide A2pm D ala one uncrosslinked tetrapaptide middle of chain => N Acetyl D glucosamine anhydrous N Acetylmuramyl tetrapeptide + two disacharide linked murein units tetrapeptide corsslinked tetrapeptide A2pm D ala middle of chain | periplasm | - | (((slt [b4392] or mltA [b2813]) or mltB [b2701]) or emtA [b1193]) or mltC [b2963] | -
N Acetyl D glucosamine anhydrous N Acetylmuramyl tetrapeptide amidase periplasm | N Acetyl D glucosamine anhydrous N Acetylmuramyl tetrapeptide + H2O => N Acetyl D glucosamine anhydrous N Acetylmuramic acid + L alanine D glutamate meso 2 6 diaminoheptanedioate D alanine | periplasm | - | (amiC [b2817] or amiB [b4169]) or amiA [b2435] | -
tetrapeptide L D carboxypeptidase periplasm | L alanine D glutamate meso 2 6 diaminoheptanedioate D alanine + H2O => L alanine D glutamate meso 2 6 diaminoheptanedioate + D Alanine | periplasm | - | - | -
tetrapeptide LalaDgluMdapDala transport via ABC system periplasm | ATP [cytosol] + L alanine D glutamate meso 2 6 diaminoheptanedioate D alanine [periplasm] + H2O [cytosol] => L alanine D glutamate meso 2 6 diaminoheptanedioate D alanine [cytosol] + ADP [cytosol] + H [cytosol] + Phosphate [cytosol] | several | - | (((oppA [b1243] and oppB [b1244]) and oppC [b1245]) and oppD [b1246]) and oppF [b1247] | -
tetrapeptide L D carboxypeptidase | L alanine D glutamate meso 2 6 diaminoheptanedioate D alanine + H2O => D Alanine + L alanine D glutamate meso 2 6 diaminoheptanedioate | cytosol | - | ldcA [b1192] | -
UDP N acetylmuramateL alanyl gamma D glutamyl meso diaminopimelate D alanine ligase | L alanine D glutamate meso 2 6 diaminoheptanedioate D alanine + ATP + UDP N acetylmuramate => ADP + H + UDP N acetylmuramoyl L alanyl D gamma glutamyl meso 2 6 diaminopimelate D alanine + Phosphate | cytosol | - | mpl [b4233] | -
UDP N acetylmuramoyl L alanyl D gamma glutamyl meso 2 6 diaminopimelate D alanine L D carboxypeptidase | UDP N acetylmuramoyl L alanyl D gamma glutamyl meso 2 6 diaminopimelate D alanine + H2O => D Alanine + UDP N acetylmuramoyl L alanyl D gamma glutamyl meso 2 6 diaminopimelate | cytosol | - | ldcA [b1192] | -
N Acetyl D glucosamine anhydrous N Acetylmuramyl tetrapeptide L D carboxypeptidase periplasmic | N Acetyl D glucosamine anhydrous N Acetylmuramyl tetrapeptide + H2O => D Alanine + N Acetyl D glucosamine anhydrous N Acetylmuramyl tripeptide | periplasm | - | - | -
GlcNAc anhMurNAc tetrapeptide transport in via proton symport periplasm | N Acetyl D glucosamine anhydrous N Acetylmuramyl tetrapeptide [periplasm] + H [periplasm] => N Acetyl D glucosamine anhydrous N Acetylmuramyl tetrapeptide [cytosol] + H [cytosol] | several | - | ampG [b0433] | -
N Acetyl D glucosamine anhydrous N Acetylmuramyl tetrapeptide L D carboxypeptidase | N Acetyl D glucosamine anhydrous N Acetylmuramyl tetrapeptide + H2O => N Acetyl D glucosamine anhydrous N Acetylmuramyl tripeptide + D Alanine | cytosol | - | ldcA [b1192] | -
N Acetyl D glucosamine anhydrous N Acetylmuramyl tetrapeptide beta 1 4 N acetylglucosaminidase | N Acetyl D glucosamine anhydrous N Acetylmuramyl tetrapeptide + H2O => N Acetyl D glucosamine + 1 6 anhydrous N Acetylmuramyl tetrapeptide | cytosol | - | nagZ [b1107] | -
anhydrous N Acetylmuramyl tetrapeptide amidase | H2O + 1 6 anhydrous N Acetylmuramyl tetrapeptide => L alanine D glutamate meso 2 6 diaminoheptanedioate D alanine + 1 6 anhydrous N Acetylmuramate | cytosol | - | ampD [b0110] | -
anhydrous N Acetylmuramyl tetrapeptide L D carboxypeptidase | H2O + 1 6 anhydrous N Acetylmuramyl tetrapeptide => 1 6 anhydrous N Acetylmuramyl tripeptide + D Alanine | cytosol | - | ldcA [b1192] | -
N Acetyl D glucosamine anhydrous N Acetylmuramyl tetrapeptide amidase | N Acetyl D glucosamine anhydrous N Acetylmuramyl tetrapeptide + H2O => L alanine D glutamate meso 2 6 diaminoheptanedioate D alanine + N Acetyl D glucosamine anhydrous N Acetylmuramic acid | cytosol | - | ampD [b0110] | -
murein D D endopeptidase murein4px4p periplasm | H2O + two disacharide linked murein units tetrapeptide corsslinked tetrapeptide A2pm D ala middle of chain => two linked disacharide tetrapeptide murein units uncrosslinked middle of chain | periplasm | - | (dacB [b3182] or mepA [b2328]) or pbpG [b2134] | -
murein lytic transglycosylase murein4p4p periplasm | two linked disacharide tetrapeptide murein units uncrosslinked middle of chain => 2 N Acetyl D glucosamine anhydrous N Acetylmuramyl tetrapeptide | periplasm | - | (((slt [b4392] or mltA [b2813]) or mltB [b2701]) or emtA [b1193]) or mltC [b2963] | -
murein L D endopeptidase murein5px3p periplasm | two disacharide linked murein units pentapeptide corsslinked tripeptide A2pm A2pm middle of chain + H2O => two linked disacharide pentapeptide and tripeptide murein units uncrosslinked middle of chain | periplasm | - | - | -
murein D D endopeptidase murein5px4p periplasm | two disacharide linked murein units pentapeptide crosslinked tetrapeptide A2pm D ala middle of chain + H2O => two linked disacharide pentapeptide and tetrapeptide murein units uncrosslinked middle of chain | periplasm | - | (dacB [b3182] or mepA [b2328]) or pbpG [b2134] | -
murein D D endopeptidase murein3px4p periplasm | two disacharide linked murein units tripeptide crosslinked tetrapeptide A2pm D ala middle of chain + H2O => two linked disacharide tetrapeptide and tripeptide murein units uncrosslinked middle of chain | periplasm | - | (dacB [b3182] or mepA [b2328]) or pbpG [b2134] | -
murein lytic transglycosylase murein4p3p periplasm | two linked disacharide tetrapeptide and tripeptide murein units uncrosslinked middle of chain => N Acetyl D glucosamine anhydrous N Acetylmuramyl tetrapeptide + N Acetyl D glucosamine anhydrous N Acetylmuramyl tripeptide | periplasm | - | (((slt [b4392] or mltA [b2813]) or mltB [b2701]) or emtA [b1193]) or mltC [b2963] | -

Genes: amiC, amiB, amiA, ldcA, nagZ, ampD, nagK, slt, mltA, mltB, emtA, mltC, dacB, mepA, pbpG, ampG, oppA, oppB, oppC, oppD, oppF, ddpX, mpl, pepD, mppA, ycjG, anmK, mpaA